# Quorum sensing - Acinetobacter baumannii ACICU
KEGG pathway abc02024
Organism: Acinetobacter baumannii ACICU (Prokaryotes > Bacteria > other Gammaproteobacteria > Acinetobacter)
The steps and any description are KEGG's general ones. This genome's genes are matched to them by orthology.
Class: Cellular Processes > Cellular community - prokaryotes

Quorum sensing (QS) is a regulatory system that allows bacteria to share information about cell density and adjust gene expression accordingly. All QS bacteria produce and release chemical signal molecules called autoinducers (AIs) that increase in concentration as a function of cell density. The most commonly studied AIs belong to one of the following three categories: acylated homoserine lactones, also referred to as AI-1, used by Gram-negative bacteria; peptide signals, used by Gram-positive bacteria; and AI-2, used by both Gram-negative and Gram-positive bacteria. QS can be divided into at least 4 steps: production of AIs by the bacterial cell; release of AIs, either actively or passively, into the surrounding environment; recognition of AIs by specific receptors; and leading to changes in gene regulation once they exceed a threshold concentration. The processes controlled by QS include virulence, competence, conjugation, antibiotic production, motility, sporulation, and biofilm formation.

## Interactions and regulation (reference wiring, genes placed by orthology)
- Key: -> activation, -| inhibition, => induced expression, =| repressed expression, --- binding, -+- dissociation, ..> indirect effect, -/- lost interaction, ... state change.
- ACICU_03002 [qseC] -> ACICU_03003 [qseB]; ACICU_02337 [kdpE] (phosphorylation)
- ACICU_01161 [crp]/ACICU_01519 [crp] => zur

## Genes
- ACICU_02310: uncharacterized host factor I protein [K03666]
- ACICU_00295: Anthranilate/para-aminobenzoate synthase component I [K01657; EC 4.1.3.27]
- ACICU_02553: Anthranilate/para-aminobenzoate synthase component II [K01658; EC 4.1.3.27]
- ACICU_00136: N-acyl-L-homoserine lactone synthetase [K13061; EC 2.3.1.184]
- ACICU_01691: 3-deoxy-D-arabino-heptulosonate 7-phosphate (DAHP) synthase [K01626; EC 2.5.1.54]
- ACICU_02018: 3-deoxy-D-arabino-heptulosonate 7-phosphate (DAHP) synthase [K01626; EC 2.5.1.54]
- ACICU_03002: Signal transduction histidine kinase [K07645; EC 2.7.13.3]
- ACICU_03003: Response regulator consisting of a CheY-like receiver domain and a winged-helix DNA-binding domain [K07666]
- ACICU_02337: Response regulator consisting of a CheY-like receiver domain and a winged-helix DNA-binding domain [K07667]
- ACICU_00233: conjugation TrbI family protein [K20533]
- ACICU_00215: Acyl-CoA synthetase (AMP-forming)/AMP-acid ligase II [K01897; EC 6.2.1.3]
- ACICU_01161: cAMP-binding protein - catabolite gene activator and regulatory subunit of cAMP-dependent protein kinase [K10914]
- ACICU_01519: cAMP-binding protein [K10914]
- zur (ACICU_00169): Fe2+/Zn2+ uptake regulation protein [K09823]
- ACICU_03308: GTP cyclohydrolase II [K01497; EC 3.5.4.25]
- ACICU_00246: Pyrimidine deaminase [K11752; EC 3.5.4.26, 1.1.1.193]
- ACICU_00405: uncharacterized protein conserved in bacteria [K09936]
- ACICU_01898: uncharacterized protein conserved in bacteria [K09936]
- ACICU_01899: hypothetical protein [K09936]
- ACICU_02989: Outer membrane protein [K18139]
- ACICU_01635: ABC-type dipeptide transport system, periplasmic component [K02035]
- ACICU_01637: ABC-type dipeptide/oligopeptide/nickel transport system, permease component [K02033]
- ACICU_01638: ABC-type dipeptide/oligopeptide/nickel transport system, permease component [K02034]
- ACICU_01639: ATPase component of various ABC-type transport systems [K02031]
- ACICU_00009: Preprotein translocase subunit YidC [K03217]
- ACICU_00297: Preprotein translocase subunit SecE [K03073]
- ACICU_00347: Preprotein translocase subunit SecG [K03075]
- ACICU_03258: Preprotein translocase subunit SecY [K03076]
- ACICU_03165: Preprotein translocase subunit YajC [K03210]
- ACICU_03110: Preprotein translocase subunit SecA (ATPase, RNA helicase) [K03070; EC 7.4.2.8]
- ACICU_02045: Signal recognition particle GTPase [K03110]
- ACICU_00537: Preprotein translocase subunit SecB [K03071]
- ACICU_00751: Signal recognition particle GTPase [K03106; EC 3.6.5.4]
- ACICU_00064: Phospholipase C [K01114; EC 3.1.4.3]
- ACICU_02247: Phospholipase C [K01114; EC 3.1.4.3]
